Organism: Homo sapiens
Category: Metabolic

Description
A triglyceride (TG, triacylglycerol, TAG, or triacylglyceride) is an ester derived from glycerol and three fatty acids. Triglycerides are the main constituents of body fat in humans and other animals, as well as vegetable fat. They are also present in the blood to enable the bidirectional transference of adipose fat and blood glucose from the liver, and are a major component of human skin oils. (Wikipedia) De novo biosynthesis of triglycerides is also known as the phosphatidic acid pathway, and it is mainly associated with the liver and adipose tissue. All membrane-localized enzymes are coloured dark green in the image. First, dihydroxyacetone phosphate (or glycerone phosphate) from glycolysis is used by the cytosolic enzyme glycerol-3-phosphate dehydrogenase [NAD(+)] to synthesize sn-glycerol 3-phosphate. Second, the mitochondrial outer membrane enzyme glycerol-3-phosphate acyltransferase esterifies an acyl-group to the sn-1 position of sn-glycerol 3-phosphate to form 1-acyl-sn-glycerol 3-phosphate (lysophosphatidic acid or LPA). The next three steps are localized to the endoplasmic reticulum membrane. The enzyme 1-acyl-sn-glycerol-3-phosphate acyltransferase converts LPA into phosphatidic acid (1,2-diacyl-sn-glycerol 3-phosphate) by esterifying an acyl-group to the sn-2 position of the glycerol backbone. Next, magnesium-dependent phosphatidate phosphatase catalyzes the conversion of phosphatidic acid into diacylglycerol. Last, the enzyme diacylglycerol O-acyltransferase synthesizes triacylglycerol from diacylglycerol and a fatty acyl-CoA.

Reactions and transport
1. NADH + Dihydroxyacetone phosphate + Hydrogen Ion => NAD + Glycerol 3-phosphate; catalyst: Glycerol-3-phosphate dehydrogenase [NAD(+)], cytoplasmic (GPD1)
2. Isononadecanoyl-CoA + Glycerol 3-phosphate => Coenzyme A + LPA(i-19:0/0:0); catalyst: Glycerol-3-phosphate acyltransferase 1, mitochondrial (GPAM)
3. Heneicosanoyl-CoA + LPA(i-19:0/0:0) => Coenzyme A + PA(i-19:0/21:0); catalyst: 1-acyl-sn-glycerol-3-phosphate acyltransferase alpha (AGPAT1)
4. Water + PA(i-19:0/21:0) => DG(i-19:0/21:0/0:0) + Phosphate; catalyst: Phosphatidate phosphatase LPIN1 (LPIN1)
5. Lauroyl-CoA + DG(i-19:0/21:0/0:0) => Coenzyme A + TG(i-19:0/21:0/12:0); catalyst: Diacylglycerol O-acyltransferase 1 (DGAT1)

Linked pathways
Glycolysis via Dihydroxyacetone phosphate

Proteins
Glycerol-3-phosphate acyltransferase 1, mitochondrial (GPAM, Q9HCL2); Glycerol-3-phosphate dehydrogenase [NAD(+)], cytoplasmic (GPD1, P21695); 1-acyl-sn-glycerol-3-phosphate acyltransferase alpha (AGPAT1, Q99943); Diacylglycerol O-acyltransferase 1 (DGAT1, O75907); Phosphatidate phosphatase LPIN1 (LPIN1, Q14693)

Metabolites
Coenzyme A; DG(i-19:0/21:0/0:0); Dihydroxyacetone phosphate; Glycerol 3-phosphate; Heneicosanoyl-CoA; Hydrogen Ion; Isononadecanoyl-CoA; LPA(i-19:0/0:0); Lauroyl-CoA; NAD; NADH; PA(i-19:0/21:0); Phosphate; TG(i-19:0/21:0/12:0); Water

References
PMID 18238778, PMID 21873652, PMID 16214399, PMID 8944226, PMID 24549054, PMID 7772607, PMID 14702039, PMID 17974005

Pathway: De Novo Triacylglycerol Biosynthesis TG(i-19:0/21:0/12:0) (SMP0039617, PW040521)